A KEGG organism pathway
Organism: Clostridium botulinum A3 Loch Maree (Prokaryotes > Bacteria > Clostridia > Clostridium)
The steps and any description are KEGG's general ones. This genome's genes are matched to them by orthology.

Reaction sequence 1 (genes listed for only part of it):
(1) Pyruvate + Thiamin diphosphate => 2-(alpha-Hydroxyethyl)thiamine diphosphate. Reaction R00014. No gene is listed for this step.
(2) 2-(alpha-Hydroxyethyl)thiamine diphosphate + Enzyme N6-(lipoyl)lysine => [Dihydrolipoyllysine-residue acetyltransferase] S-acetyldihydrolipoyllysine + Thiamin diphosphate. Reaction R03270. No gene is listed for this step.
(3) [Dihydrolipoyllysine-residue acetyltransferase] S-acetyldihydrolipoyllysine <=> Acetyl-CoA + Enzyme N6-(dihydrolipoyl)lysine. Acetyl-CoA + Enzyme N6-(dihydrolipoyl)lysine <=> CoA + [Dihydrolipoyllysine-residue acetyltransferase] S-acetyldihydrolipoyllysine (R02569, EC 2.3.1.12). Catalysed by pyruvate dehydrogenase E2 component (dihydrolipoyllysine-residue acetyltransferase): acoC (CLK_1097).
Alternative to steps 1-3: Pyruvate => Acetyl-CoA. Pyruvate + CoA + NAD+ <=> Acetyl-CoA + CO2 + NADH + H+ (R00209, EC 1.2.1.104). Catalysed by dihydrolipoyl dehydrogenase: lpdA (CLK_0101), acoL (CLK_1098); pyruvate dehydrogenase E2 component (dihydrolipoyllysine-residue acetyltransferase): acoC. Alternatively: 2 Reduced ferredoxin + Acetyl-CoA + CO2 + 2 H+ <=> 2 Oxidized ferredoxin + Pyruvate + CoA (R01196, EC 1.2.7.1, 1.2.7.11). Catalysed by 2-oxoglutarate/2-oxoacid ferredoxin oxidoreductase subunit alpha: CLK_2866; 2-oxoglutarate/2-oxoacid ferredoxin oxidoreductase subunit beta: CLK_2865; pyruvate-ferredoxin/flavodoxin oxidoreductase: CLK_0631, CLK_2145. Alternatively: Pyruvate + CoA + Oxidized flavodoxin <=> Acetyl-CoA + CO2 + Reduced flavodoxin (R10866, EC 1.2.8.1). Catalysed by pyruvate-ferredoxin/flavodoxin oxidoreductase: CLK_0631, CLK_2145.
(4) Enzyme N6-(dihydrolipoyl)lysine <=> Enzyme N6-(lipoyl)lysine. Enzyme N6-(dihydrolipoyl)lysine + NAD+ <=> Enzyme N6-(lipoyl)lysine + NADH + H+ (R07618, EC 1.8.1.4). Catalysed by dihydrolipoyl dehydrogenase: lpdA, acoL.

Reaction sequence 2:
(1) Acetyl-CoA <=> Acetyl phosphate. Acetyl-CoA + Orthophosphate <=> CoA + Acetyl phosphate (R00230, EC 2.3.1.8). Catalysed by phosphate acetyltransferase: pta (CLK_1837).
(2) Acetyl phosphate <=> Acetate. ATP + Acetate <=> ADP + Acetyl phosphate (R00315, EC 2.7.2.1). Catalysed by acetate kinase: ackA (CLK_1836).

Further reactions:
Pyruvate <=> Phosphoenolpyruvate. ATP + Pyruvate + Orthophosphate <=> AMP + Phosphoenolpyruvate + Diphosphate (R00206, EC 2.7.9.1). Catalysed by pyruvate, orthophosphate dikinase: ppdK (CLK_2326).
Phosphoenolpyruvate => Pyruvate. ATP + Pyruvate <=> ADP + Phosphoenolpyruvate (R00200, EC 2.7.1.40). Catalysed by pyruvate kinase: pykA (CLK_2804).
Acetyl-CoA + Formate <=> Pyruvate. Acetyl-CoA + Formate <=> CoA + Pyruvate (R00212, EC 2.3.1.54). Catalysed by formate C-acetyltransferase: pfl (CLK_2613).
Acetyl-CoA => Acetoacetyl-CoA. 2 Acetyl-CoA <=> CoA + Acetoacetyl-CoA (R00238, EC 2.3.1.9). Catalysed by acetyl-CoA C-acetyltransferase: CLK_2598.
(S)-Malate <=> Pyruvate. (S)-Malate + NAD+ <=> Pyruvate + CO2 + NADH + H+ (R00214, EC 1.1.1.38). Catalysed by malate dehydrogenase (oxaloacetate-decarboxylating): CLK_3389.
Pyruvate => Oxaloacetate. ATP + Pyruvate + HCO3- <=> ADP + Orthophosphate + Oxaloacetate (R00344, EC 6.4.1.1). Catalysed by pyruvate carboxylase: pyc (CLK_2728).
Acetyl-CoA => Malonyl-CoA. ATP + Acetyl-CoA + HCO3- <=> ADP + Orthophosphate + Malonyl-CoA (R00742, EC 6.4.1.2). Catalysed by acetyl-CoA carboxylase, biotin carboxylase subunit: accC (CLK_3069); acetyl-CoA carboxylase carboxyl transferase subunit alpha: accA (CLK_3067); acetyl-CoA carboxylase carboxyl transferase subunit beta: accD (CLK_3068); acetyl-CoA carboxylase biotin carboxyl carrier protein: accB (CLK_3071).
(R)-Lactate <=> Pyruvate. (R)-Lactate + NAD+ <=> Pyruvate + NADH + H+ (R00704, EC 1.1.1.28). Catalysed by D-lactate dehydrogenase: ldhA (CLK_2699).
(R)-Lactate => Pyruvate. (R)-Lactate + 2 NAD+ + 2 Reduced ferredoxin <=> Pyruvate + 2 NADH + 2 Oxidized ferredoxin (R13049, EC 1.1.1.436). Catalysed by lactate dehydrogenase (NAD+,ferredoxin) subunit LctD: CLK_0449; lactate dehydrogenase (NAD+,ferredoxin) subunit LctC: CLK_0448; lactate dehydrogenase (NAD+,ferredoxin) subunit LctB: CLK_0447.
Phosphoenolpyruvate => Pyruvate. Nucleoside triphosphate + Pyruvate <=> NDP + Phosphoenolpyruvate (R02320, EC 2.7.1.40). Catalysed by pyruvate kinase: pykA.
(S)-Malate <=> Fumarate. (S)-Malate <=> Fumarate + H2O (R01082, EC 4.2.1.2). Catalysed by fumarate hydratase subunit alpha: CLK_2885; fumarate hydratase subunit beta: CLK_2884.
(S)-Lactate <=> Pyruvate. (S)-Lactate + NAD+ <=> Pyruvate + NADH + H+ (R00703, EC 1.1.1.27). Catalysed by L-lactate dehydrogenase: ldh (CLK_0997).
(S)-Lactate <=> (R)-Lactate (R01450, EC 5.1.2.1). Catalysed by lactate racemase: CLK_0446, CLK_1196, CLK_1472.
(S)-Lactate => Pyruvate. (S)-Lactate + 2 NAD+ + 2 Reduced ferredoxin <=> Pyruvate + 2 NADH + 2 Oxidized ferredoxin (R13050, EC 1.1.1.436). Catalysed by lactate dehydrogenase (NAD+,ferredoxin) subunit LctD: CLK_0449; lactate dehydrogenase (NAD+,ferredoxin) subunit LctC: CLK_0448; lactate dehydrogenase (NAD+,ferredoxin) subunit LctB: CLK_0447.
Acetaldehyde <=> Acetyl-CoA. Acetaldehyde + CoA + NAD+ <=> Acetyl-CoA + NADH + H+ (R00228, EC 1.2.1.10). Catalysed by acetaldehyde dehydrogenase (acetylating): eutE (CLK_1561); acetaldehyde dehydrogenase / alcohol dehydrogenase: adhE (CLK_3533).
Acetaldehyde <=> Acetate. Acetaldehyde + NAD+ + H2O <=> Acetate + NADH + H+ (R00710, EC 1.2.1.3). Catalysed by aldehyde dehydrogenase (NAD+): CLK_0542.
Ethanol <=> Acetaldehyde. Ethanol + NAD+ <=> Acetaldehyde + NADH + H+ (R00754, EC 1.1.1.1). Catalysed by acetaldehyde dehydrogenase / alcohol dehydrogenase: adhE.
(R)-S-Lactoylglutathione => (R)-Lactate. (R)-S-Lactoylglutathione + H2O <=> Glutathione + (R)-Lactate (R01736, EC 3.1.2.6). Catalysed by hydroxyacylglutathione hydrolase: CLK_2450.
Methylglyoxal <=> (S)-Lactaldehyde. (S)-Lactaldehyde + NADP+ <=> Methylglyoxal + NADPH + H+ (R02260, EC 1.1.1.283). Catalysed by methylglyoxal/glyoxal reductase: CLK_0430.
(R)-S-Lactoylglutathione <=> Methylglyoxal. (R)-S-Lactoylglutathione <=> Glutathione + Methylglyoxal (R02530, EC 4.4.1.5). Catalysed by lactoylglutathione lyase: CLK_0026.

This pathway is Pyruvate metabolism - Clostridium botulinum A3 Loch Maree.
KEGG pathway cbl00620
Class: Metabolism > Carbohydrate metabolism

Modules complete in this genome:
Phosphate acetyltransferase-acetate kinase pathway, acetyl-CoA => acetate (M00579)
Pyruvate oxidation, pyruvate => acetyl-CoA (M00307)
